# Phosphotransferase system (PTS) - Shigella flexneri 2457T (serotype 2a)
KEGG pathway sfx02060
Organism: Shigella flexneri 2457T (serotype 2a) (Prokaryotes > Bacteria > Enterobacteria > Shigella)
The steps and any description are KEGG's general ones. This genome's genes are matched to them by orthology.
Class: Environmental Information Processing > Membrane transport

The phosphoenolpyruvate (PEP)-dependent phosphotransferase system (PTS) is a major mechanism used by bacteria for uptake of carbohydrates, particularly hexoses, hexitols, and disaccharides, where the source of energy is from PEP. The PTS consists of two general components, enzyme I (EI) and histidine phosphocarrier protein (HPr), and of membrane-bound sugar specific permeases (enzymes II). Each enzyme II (EII) complex consists of one or two hydrophobic integral membrane domains (domains C and D) and two hydrophilic domains (domains A and B). EII complexes may exist as distinct proteins or as a single multidomain protein. The PTS catalyzes the uptake of carbohydrates and their conversion into their respective phosphoesters during transport. There are four successive phosphoryl transfers in the PTS. Initial autophosphorylation of EI, using PEP as a substrate, is followed by transfer of the phosphoryl group from EI to HPr. EIIA catalyzes the self-phosphoryl transfer from HPr after which the phosphoryl group is transferred to histidine or cysteine residues of EIIB. The sugar is transported through the membrane-bound EIIC and is phosphorylated by the appropriate sugar-specific EIIB.

Interactions and regulation (reference wiring, genes placed by orthology)
* Key: -> activation, -| inhibition, => induced expression, =| repressed expression, --- binding, -+- dissociation, ..> indirect effect, -/- lost interaction, ... state change.
* ptsI -> ptsH (phosphorylation)
* ptsH -> the complex of crr + ptsG; nagE; the complex of malX + crr; bglF; crr; the complex of treB + crr; the complex of S2630 [murP] + crr; the complex of celA + celC; mtlA; hrsA; the complex of manZ + manY + manX; the complex of sorM + sorA + sorB + sorF; the complex of agaV + agaE + agaW + agaF; the complex of agaF + agaD + agaC; the complex of srlE + srlB; the complex of gatB + gatC + gatA; the complex of sgaT + ptxA + sgaB (phosphorylation)
* The complex of crr + ptsG is linked to D-Glucose 6-phosphate (relation type not given)
* The complex of manZ + manY + manX is linked to D-Mannose 6-phosphate (relation type not given)
* nagE is linked to N-Acetyl-D-glucosamine 6-phosphate (relation type not given)
* The complex of malX + crr is linked to Maltose 6'-phosphate/D-Glucose 6-phosphate (relation type not given)
* The complex of sorM + sorA + sorB + sorF is linked to Sorbose 1-phosphate (relation type not given)
* bglF is linked to Arbutin 6-phosphate/Salicin 6-phosphate (relation type not given)
* crr is linked to Arbutin 6-phosphate/Salicin 6-phosphate/6-Phospho-beta-D-glucosyl-(1,4)-D-glucose (relation type not given)
* The complex of agaF + agaD + agaC is linked to D-Galactosamine 6-phosphate (relation type not given)
* The complex of agaV + agaE + agaW + agaF is linked to N-Acetyl-D-galactosamine 6-phosphate (relation type not given)
* The complex of S2630 [murP] + crr is linked to N-Acetylmuramic acid 6-phosphate (relation type not given)
* The complex of treB + crr is linked to alpha,alpha'-Trehalose 6-phosphate (relation type not given)
* The complex of gatB + gatC + gatA is linked to Galactitol 1-phosphate (relation type not given)
* The complex of srlE + srlB is linked to Sorbitol 6-phosphate (relation type not given)
* hrsA is linked to 2-O-(6-Phospho-alpha-mannosyl)-D-glycerate (relation type not given)
* mtlA is linked to D-Mannitol 1-phosphate (relation type not given)
* The complex of sgaT + ptxA + sgaB is linked to L-Ascorbate 6-phosphate (relation type not given)
* The complex of celA + celC is linked to N,N'-Diacetylchitobiose 6'-phosphate/6-Phospho-beta-D-glucosyl-(1,4)-D-glucose (relation type not given)
* ptsI -> fruB/ptsH (phosphorylation)
* fruB/ptsH -> fruA (phosphorylation)
* D-Glucose is linked to the complex of crr + ptsG (relation type not given)
* D-Mannose is linked to the complex of manZ + manY + manX (relation type not given)
* fruK is linked to beta-D-Fructose 1,6-bisphosphate (relation type not given)
* N-Acetyl-D-glucosamine is linked to nagE (relation type not given)
* Maltose/D-Glucose is linked to the complex of malX + crr (relation type not given)
* Sorbose is linked to the complex of sorM + sorA + sorB + sorF (relation type not given)
* ptsP -> ptsO (phosphorylation)
* ptsO -> ptsN (phosphorylation)
* Arbutin/Salicin is linked to bglF (relation type not given)
* Arbutin/Salicin/Cellobiose is linked to crr (relation type not given)
* N-Acetyl-D-galactosamine is linked to the complex of agaV + agaE + agaW + agaF (relation type not given)
* D-Galactosamine is linked to the complex of agaF + agaD + agaC (relation type not given)
* Nitrogen is linked to ptsN (relation type not given)
* alpha,alpha-Trehalose is linked to the complex of treB + crr (relation type not given)
* N-Acetylmuramate is linked to the complex of S2630 [murP] + crr (relation type not given)
* D-Sorbitol is linked to the complex of srlE + srlB (relation type not given)
* Galactitol is linked to the complex of gatB + gatC + gatA (relation type not given)
* Mannitol is linked to mtlA (relation type not given)
* 2-O-(alpha-D-Mannosyl)-D-glycerate is linked to hrsA (relation type not given)
* Ascorbate is linked to the complex of sgaT + ptxA + sgaB (relation type not given)
* Cellobiose/Chitobiose is linked to the complex of celA + celC (relation type not given)

Genes
* ptsI (S2617): PEP-protein phosphotransferase system enzyme I [K08483; EC 2.7.3.9]
* ptsH (S2616): PTS system protein HPr [K02784]
* crr (S2618): PTS system, glucose-specific IIA component [K02777; EC 2.7.1.-]
* ptsG (S1185): glucose-specific IIBC component [K02779; EC 2.7.1.199]
* nagE (S0625): N-acetylglucosamine-specific enzyme IIABC [K02804; EC 2.7.1.193]
* malX (S1778): phosphotransferase system enzyme II [K02791; EC 2.7.1.199, 2.7.1.208]
* bglF (S4039): PTS system beta-glucosides, enzyme II, cryptic [K02757; EC 2.7.1.-]
* treB (S4512): PTS system enzyme II [K02819; EC 2.7.1.201]
* S2630: putative PTS enzyme II [K11192; EC 2.7.1.192]
* mtlA (S4135): PTS system, mannitol-specific enzyme IIABC components [K02800; EC 2.7.1.197]
* hrsA (S0579): protein modification enzyme [K11200; EC 2.7.1.195]
* celC (S1607): PEP-dependent phosphotransferase enzyme III for cellobiose, arbutin, and salicin [K02759; EC 2.7.1.196, 2.7.1.205]
* celA (S1605): PEP-dependent phosphotransferase enzyme IV for cellobiose, arbutin, and salicin [K02760; EC 2.7.1.196, 2.7.1.205]
* manX (S1526): PTS enzyme IIAB [K02794; EC 2.7.1.191]
* manY (S1525): PTS enzyme IIC [K02795]
* manZ (S1524): PTS enzyme IID [K02796]
* sorF (S3638): putative sorbose-permease PTS system IIA component [K02812; EC 2.7.1.206]
* sorB (S3639): putative sorbose-permease PTS system IIB component [K02813; EC 2.7.1.206]
* sorA (S3640): putative sorbose-permease PTS system IIC component [K02814]
* sorM (S3641): putative sorbose-permease PTS system IID component [K02815]
* agaF (S3386): putative transport enzyme subunit [K02744; EC 2.7.1.-]
* agaV (S3383): cytoplasmic transport protein N-acetylgalactosamine-specific IIB component 2 (EIIB-AGA) [K02745; EC 2.7.1.-]
* agaW (S3384): N-acetylgalactosameine-specific IIC component 2 [K02746]
* agaE (S3385): putative transport enzyme subunit [K02747]
* agaC (S3391): N-acetylgalactosamine-specific transport IIC component 1 [K10985]
* agaD (S3392): N-acetylglucosamine transport enzyme IID component 1 [K10986]
* srlB (S2918): PTS system, glucitol/sorbitol-specific enzyme IIA component [K02781; EC 2.7.1.198]
* srlE (S2917): PTS system, glucitol/sorbitol-specific IIB component and second of two IIC components [K02782; EC 2.7.1.198]
* gatA (S2282): galactitol-specific enzyme IIA of phosphotransferase system [K02773; EC 2.7.1.200]
* gatB (S2281): galactitol-specific enzyme IIB of phosphotransferase system [K02774; EC 2.7.1.200]
* gatC (S2280): PTS system galactitol-specific enzyme IIC [K02775]
* ptxA (S4620): putative PTS system enzyme II A component [K02821; EC 2.7.1.194]
* sgaB (S4619): hypothetical protein [K02822; EC 2.7.1.194]
* sgaT (S4618): hypothetical protein [K03475]
* fruB (S2383): PTS system, fructose-specific IIA/fpr component [K11183; EC 2.7.1.202]
* fruA (S2381): PTS system, fructose-specific transport protein [K02770; EC 2.7.1.202]
* fruK (S2382): fructose-1-phosphate kinase [K00882; EC 2.7.1.56]
* ptsP (S3037): PTS system, enzyme I, transcriptional regulator (with NPR and NTR proteins) [K08484; EC 2.7.3.9]
* ptsO (S3464): phosphocarrier protein NPr [K08485]
* ptsN (S3462): phosphotransferase system enzyme IIA [K02806; EC 2.7.1.-]

Compounds on the reference map, across all species
Pyruvate; D-Glucose; Ascorbate; Phosphoenolpyruvate; Sucrose; D-Glucose 6-phosphate; D-Fructose; D-Galactose; N-Acetyl-D-glucosamine; D-Mannose; Cellobiose; Maltose; Lactose; D-Mannose 6-phosphate; D-Glucosamine; D-Glucosamine 6-phosphate; D-Fructose 1,6-bisphosphate; N-Acetyl-D-glucosamine 6-phosphate; Mannitol; D-Mannitol 1-phosphate; alpha,alpha'-Trehalose 6-phosphate; Nitrogen; D-Sorbitol; alpha,alpha-Trehalose; D-Fructose 1-phosphate; Sorbitol 6-phosphate; D-Galactose 6-phosphate; N-Acetyl-D-galactosamine; Salicin; Sorbose; Chitobiose; Galactitol; D-Glucoside; D-Galactosamine; N-Acetylmuramate; Sorbose 1-phosphate; Maltose 6'-phosphate; 2-Amino-2-deoxy-D-gluconate; 6-Phospho-beta-D-glucosyl-(1,4)-D-glucose; Lactose 6'-phosphate; Arbutin; Arbutin 6-phosphate; Salicin 6-phosphate; Galactitol 1-phosphate; N-Acetyl-D-galactosamine 6-phosphate; D-Galactosamine 6-phosphate; 2-O-(alpha-D-Mannosyl)-D-glycerate; L-Ascorbate 6-phosphate; Fructoselysine; Fructoselysine 6-phosphate; Sucrose 6-phosphate; N-Acetylmuramic acid 6-phosphate; 2-O-(6-Phospho-alpha-mannosyl)-D-glycerate; D-Glucosaminate-6-phosphate; Glucoselysine; Glucoselysine-6-phosphate; N,N'-Diacetylchitobiose 6'-phosphate

Related pathways
* Fructose and mannose metabolism
